Riboflavin metabolism - Bacillus velezensis TrigoCor1448
KEGG pathway bamt00740
Organism: Bacillus velezensis TrigoCor1448 (Prokaryotes > Bacteria > Bacilli > Bacillus)
Derived from the reference map by orthology, which does not show that the pathway is active here.
Class: Metabolism > Metabolism of cofactors and vitamins

Riboflavin biosynthesis, plants and bacteria, GTP => riboflavin/FMN/FAD (module M00125, complete in this genome)
Step 1: GTP => 2,5-Diamino-6-(5-phospho-D-ribosylamino)pyrimidin-4(3H)-one. GTP + 4 H2O <=> Formate + 2,5-Diamino-6-(5-phospho-D-ribosylamino)pyrimidin-4(3H)-one + 2 Orthophosphate (R00425, EC 3.5.4.25). Catalysed by 3,4-dihydroxy 2-butanone 4-phosphate synthase / GTP cyclohydrolase II: AJ82_12145.
Step 2: 2,5-Diamino-6-(5-phospho-D-ribosylamino)pyrimidin-4(3H)-one => 5-Amino-6-(5'-phosphoribosylamino)uracil. 2,5-Diamino-6-(5-phospho-D-ribosylamino)pyrimidin-4(3H)-one + H2O <=> 5-Amino-6-(5'-phosphoribosylamino)uracil + Ammonia (R03459, EC 3.5.4.26). Catalysed by diaminohydroxyphosphoribosylaminopyrimidine deaminase / 5-amino-6-(5-phosphoribosylamino)uracil reductase: AJ82_12155.
Step 3: 5-Amino-6-(5'-phosphoribosylamino)uracil => 5-Amino-6-(5'-phospho-D-ribitylamino)uracil. 5-Amino-6-(5'-phospho-D-ribitylamino)uracil + NADP+ <=> 5-Amino-6-(5'-phosphoribosylamino)uracil + NADPH + H+ (R03458, EC 1.1.1.193). Catalysed by diaminohydroxyphosphoribosylaminopyrimidine deaminase / 5-amino-6-(5-phosphoribosylamino)uracil reductase: AJ82_12155.
Step 4: 5-Amino-6-(5'-phospho-D-ribitylamino)uracil => 5-Amino-6-(1-D-ribitylamino)uracil. 5-Amino-6-(5'-phospho-D-ribitylamino)uracil + H2O <=> 5-Amino-6-(1-D-ribitylamino)uracil + Orthophosphate (R07280, EC 3.1.3.104). Catalysed by 5-amino-6-(5-phospho-D-ribitylamino)uracil phosphatase: AJ82_02360, AJ82_06260, AJ82_18625.
Step 5: New starting compound: D-Ribulose 5-phosphate => L-3,4-Dihydroxybutan-2-one 4-phosphate. D-Ribulose 5-phosphate <=> L-3,4-Dihydroxybutan-2-one 4-phosphate + Formate (R07281, EC 4.1.99.12). Catalysed by 3,4-dihydroxy 2-butanone 4-phosphate synthase / GTP cyclohydrolase II: AJ82_12145.
Step 6: 5-Amino-6-(1-D-ribitylamino)uracil + L-3,4-Dihydroxybutan-2-one 4-phosphate => 6,7-Dimethyl-8-(D-ribityl)lumazine. 5-Amino-6-(1-D-ribitylamino)uracil + L-3,4-Dihydroxybutan-2-one 4-phosphate <=> 6,7-Dimethyl-8-(D-ribityl)lumazine + 2 H2O + Orthophosphate (R04457, EC 2.5.1.78). Catalysed by 6,7-dimethyl-8-ribityllumazine synthase: ribH (AJ82_12140).
Step 7: 6,7-Dimethyl-8-(D-ribityl)lumazine => Riboflavin. 2 6,7-Dimethyl-8-(D-ribityl)lumazine <=> Riboflavin + 5-Amino-6-(1-D-ribitylamino)uracil (R00066, EC 2.5.1.9). Catalysed by riboflavin synthase: AJ82_12150.
Step 8: Riboflavin => FMN. ATP + Riboflavin <=> ADP + FMN (R00549, EC 2.7.1.26). Catalysed by riboflavin kinase / FMN adenylyltransferase: AJ82_09395.
Step 9: FMN => FAD. ATP + FMN <=> Diphosphate + FAD (R00161, EC 2.7.7.2). Catalysed by riboflavin kinase / FMN adenylyltransferase: AJ82_09395.

Further reactions
* FMN => Reduced FMN. Reduced FMN + NAD+ <=> FMN + NADH + H+ (R05705, EC 1.5.1.39). Catalysed by FMN reductase [NAD(P)H]: AJ82_02265.
* Dimethylallyl phosphate + Reduced FMN => Prenylated FMNH2. Dimethylallyl phosphate + Reduced FMN <=> Prenylated FMNH2 + Orthophosphate (R11225, EC 2.5.1.129). Catalysed by flavin prenyltransferase: AJ82_02080.
* FMN => Reduced FMN. Reduced FMN + NADP+ <=> FMN + NADPH + H+ (R05706, EC 1.5.1.38, 1.5.1.39). Catalysed by FMN reductase (NADPH): AJ82_19945; FMN reductase [NAD(P)H]: AJ82_02265.
* Dimethylallyl diphosphate => Dimethylallyl phosphate. Dimethylallyl diphosphate + H2O <=> Dimethylallyl phosphate + Orthophosphate (R12896, EC 3.6.1.-). Catalysed by ADP-ribose diphosphatase: AJ82_12335.
* Prenol => Dimethylallyl phosphate. Prenol + ATP <=> Dimethylallyl phosphate + ADP (R12897, EC 2.7.1.-). Catalysed by hydroxyethylthiazole kinase: AJ82_20060.

Modules complete in this genome
* Riboflavin biosynthesis, plants and bacteria, GTP => riboflavin/FMN/FAD (M00125)
